AGORA2 Staphylococcus aureus M0562: Exchange/demand reaction
Organism: Staphylococcus aureus M0562
183 reactions and 111 genes.

- ATP + Water => ADP + proton + hydrogenphosphate in the cytosol. Demand for ATP, Cytosolic, no gene assigned. MetaNetX MNXR892.
- => DNA replication in the cytosol. DNA replication, encoded by UII_RS17225 and UII_RS11040 and UII_RS17205 and UII_RS10935 and UII_RS17220 and UII_RS13295 and (UII_RS05575 or UII_RS14170 or UII_RS07830) and UII_RS10370 and unknown gene and UII_RS05995 and UII_RS11490 and UII_RS11370 and UII_RS17200 and UII_RS11955 and UII_RS11045 and UII_RS09845 and UII_RS09760 and unknown gene and UII_RS06030 and UII_RS09655 and UII_RS13300 and UII_RS10365 and UII_RS12045.
- => Protein biosynthesis in the cytosol. Protein biosynthesis, encoded by UII_RS14915 and UII_RS06370 and UII_RS14810 and (UII_RS0102955 or UII_RS06195) and UII_RS06360 and UII_RS14855 and UII_RS13270 and UII_RS11435 and UII_RS06060 and UII_RS14805 and UII_RS11780 and unknown gene and UII_RS14795 and (UII_RS10280 or UII_RS14865) and UII_RS14925 and UII_RS05580 and UII_RS14900 and UII_RS12175 and UII_RS14905 and UII_RS06700 and UII_RS09710 and UII_RS14920 and UII_RS11705 and UII_RS06395 and UII_RS14840 and UII_RS14860 and UII_RS14890 and UII_RS14765 and UII_RS14815 and UII_RS11485 and UII_RS06365 and UII_RS14835 and UII_RS14850 and UII_RS14870 and UII_RS11650 and UII_RS14285 and UII_RS09670 and UII_RS14880 and UII_RS14910 and UII_RS06320 and UII_RS14935 and UII_RS06400 and UII_RS11930 and UII_RS11950 and UII_RS13275 and UII_RS06310 and UII_RS17270 and UII_RS11790 and UII_RS14885 and UII_RS10845 and (UII_RS10275 or UII_RS11315) and UII_RS14875 and UII_RS09780 and UII_RS14845 and UII_RS09795 and UII_RS17240 and UII_RS05570 and unknown gene and UII_RS09280 and UII_RS11860 and UII_RS06155 and UII_RS09285 and UII_RS09875 and UII_RS09560 and UII_RS13280 and UII_RS14930 and UII_RS14895 and UII_RS14770 and UII_RS08590 and UII_RS09230 and UII_RS11935 and UII_RS12315 and UII_RS17195 and UII_RS09960 and unknown gene and UII_RS11710 and UII_RS12125.
- => RNA transcription in the cytosol. RNA transcription, encoded by UII_RS14800 and UII_RS09790 and UII_RS17300 and unknown gene and UII_RS10860 and UII_RS17190 and UII_RS06385 and UII_RS17295 and unknown gene and UII_RS09755 and UII_RS06380 and UII_RS11365 and UII_RS09925.
Boundary reactions, cytosol, leaves the system: 4-Hydroxy-benzyl alcohol; 5-deoxyribose; 5-Methylthio-D-ribose; S-Adenosyl-4-methylthio-2-oxobutanoate; Hydroquinone; Sodium; Biotin; 5-Deoxyadenosine; teichuronic acid (GlcA + GalNac, 45 repeating unit).
Boundary reactions, cytosol, both ways: 4,5-dihydroxy-2,3-pentanedione; Produced biomass; Peptidoglycan polymer (n-1 subunits); Sulfur.
Boundary reactions, extracellular space, both ways: 2-Oxobutanoate; 5-Aminosalicylic Acid (Mesalamine); 7-Aminoclonazepam; Acetate; N-Acetyl-5-Aminosalicylic Acid; Acetaldehyde; N-acetyl-D-glucosamine; N-Acetylisoniazid; N-acetylneuraminate; (R)-Acetoin; Adenine; Adenosine; Adenosylcobalamin; 2-Oxoglutarate; D-alanine; L-alanine; L-alanyl-L-aspartate; L-alanyl-L-glutamine; L-alanyl-L-glutamate; L-alanylglycine; L-alanyl-L-histidine; L-alanyl-L-leucine; L-alanyl-L-threonine; 7-Amino Nitrozepam; L-arabinose; Arbutin; L-arginine; Arsenobetaine; arsenite; arsenate; L-aspartate; Biotin; benzoate; Benzamide; calcium(2+); Cob(I)alamin; Cadmium; L-cysteinylglycine; Chloramphenicol; Choline; Choline sulfate; Citrate; Chloride; Carbon dioxide; Co2+; L-Carnitine; crotonobetaine; Cu2+; L-cysteine; Cytidine; Clonazepam; 2-deoxyadenosine; Deoxycytidine; Gemcitabine; 2,2-Difluorodeoxyuridine; Deoxyguanosine; Diacetyl; Deoxyinosine; 2-deoxy-D-ribose; Deoxyuridine; Ethanol; formaldehyde; Fe2+; Fe3+; Ferrichrome; Folate; Formate; D-Fructose; L-Fucose 1-phosphate; D-Glucose 6-phosphate; D-Galactose; galactitol; D-Glucosamine; gamma-butyrobetaine; D-glucose; D-gluconate; L-glutamine; L-glutamate; Glycine; Glycyl-L-asparagine; Glycyl-L-aspartate; glycine betaine; Glycerol; Glycerol 3-phosphate; Gly-Cys; Glycyl-L-glutamine; Glycyl-L-glutamate; Glycylleucine; Glycyl-L-methionine; Glycylphenylalanine; Glycylproline; Glycyl-L-tyrosine; proton; Water; Hydrogen sulfide; Hg2+; L-histidine; L-isoleucine; Inosine; Isoniazid; potassium; D-lactate; L-lactate; Lactose; L-leucine; L-lysine; L-malate; Maltose; Maltohexaose; maltotriose; D-Mannose; D-Mannose 6-phosphate; methanol; D-Methionine; L-methionine; L-methionyl-L-alanine; L-methionine-R-sulfoxide; L-Methionine Sulfoxide; magnesium; Mn2+; D-Mannitol; Menaquinone 7; Menaquinone 8; Sodium; Nicotinate; Nicotinamide; Nitrosochloramphenicol; Ammonium; nickel; Nitrite; Nitrate; Nitrazepam, Benzalin, Neozepam; O2; Ornithine; Lead; Protoheme; hydrogenphosphate; Pimelate; (R)-Pantothenate; Diphosphate; L-proline; Putrescine; R406; R788 (Fostamatinib); D-ribose; Riboflavin; Salicin; D-glucitol; D-serine; L-serine.
Boundary reactions, extracellular space, both ways: Siroheme; sulfate; Spermidine; Succinate; Sucrose; Thiamin; Thymidine; trimethylamine; Trimethylamine N-oxide; Trehalose; uracil; Urea; Uridine; L-valine; Xanthine; Zinc.